# Cardiolipin Biosynthesis CL(a-15:0/17:0/a-17:0/a-25:0) (SMP0224528)

Organism: Homo sapiens
Category: Metabolite Pathway / Metabolic

## Summary
Cardiolipin (CL) is an important component of the inner mitochondrial membrane where it constitutes about 20% of the total lipid composition. It is essential for the optimal function of numerous enzymes that are involved in mitochondrial energy metabolism (Wikipedia). Cardiolipin biosynthesis occurs mainly in the mitochondria, but there also exists an alternative synthesis route for CDP-diacylglycerol that takes place in the endoplasmic reticulum. This second route may supplement this pathway. All membrane-localized enzymes are coloured dark green in the image. First, dihydroxyacetone phosphate (or glycerone phosphate) from glycolysis is used by the cytosolic enzyme glycerol-3-phosphate dehydrogenase [NAD(+)] to synthesize sn-glycerol 3-phosphate. Second, the mitochondrial outer membrane enzyme glycerol-3-phosphate acyltransferase esterifies an acyl-group to the sn-1 position of sn-glycerol 3-phosphate to form 1-acyl-sn-glycerol 3-phosphate (lysophosphatidic acid or LPA). Third, the enzyme 1-acyl-sn-glycerol-3-phosphate acyltransferase converts LPA into phosphatidic acid (PA or 1,2-diacyl-sn-glycerol 3-phosphate) by esterifying an acyl-group to the sn-2 position of the glycerol backbone. PA is then transferred to the inner mitochondrial membrane to continue cardiolipin synthesis. Fourth, magnesium-dependent phosphatidate cytidylyltransferase catalyzes the conversion of PA into CDP-diacylglycerol. Fifth, CDP-diacylglycerol--glycerol-3-phosphate 3-phosphatidyltransferase synthesizes phosphatidylglycerophosphate (PGP). Sixth, phosphatidylglycerophosphatase and protein-tyrosine phosphatase dephosphorylates PGP to form phosphatidylglycerol (PG). Last, cardiolipin synthase catalyzes the synthesis of cardiolipin by transferring a phosphatidyl group from a second CDP-diacylglycerol to PG. It requires a divalent metal cation cofactor.

## Reactions among these elements
1. Dihydroxyacetone phosphate + NADH => Glycerol 3-phosphate + NAD; catalyst: Glycerol-3-phosphate dehydrogenase [NAD(+)], cytoplasmic (GPD1)

## Proteins
Glycerol-3-phosphate dehydrogenase [NAD(+)], cytoplasmic (GPD1, P21695); 1-Acyl-sn-glycerol-3-phosphate acyltransferase epsilon (AGPAT5, Q9NUQ2); Phosphatidate cytidylyltransferase 2 (CDS2, O95674); CDP-diacylglycerol--glycerol-3-phosphate 3-phosphatidyltransferase, mitochondrial (PGS1, Q32NB8); Phosphatidylglycerophosphatase and protein-tyrosine phosphatase 1 (PTPMT1, Q8WUK0); Cardiolipin synthase (CRLS1, Q9UJA2); Glycerol-3-phosphate acyltransferase

## Genes in the diagram
GPAM

## Metabolites
Anteisopentadecanoyl-CoA; CDP-DG(a-17:0/a-25:0); Coenzyme A; Cytidine monophosphate; Cytidine triphosphate; Dihydroxyacetone phosphate; Glycerol 3-phosphate; Heptadecanoyl-CoA; Hydrogen Ion; NAD; NADH; PG(16:0/16:0); Phosphate; Pyrophosphate; Water

## References
PMID 16678169, PMID 21173190, PMID 22409430, PMID 18238778, PMID 16460752, PMID 24549054, PMID 7772607, PMID 14702039, PMID 17974005